One subsystem of AGORA2 Escherichia coli H30, a genome-scale metabolic model of Escherichia coli H30, version 2.01: 205 reactions and 72 genes (part 2 of 2).

reaction | equation | compartment | EC | gene rule | PMID
isotetradecanoyl-glycerol-3-phosphate O-acyltransferase | Glycerol 3-phosphate + proton + fa1coa,Iso-C14:0 CoA Isotetradecanoyl-CoA → 1-isotetradecanoyl-sn-glycerol 3-phosphate (12-methyl-tridecanoyl, iso-C14) + Coenzyme A | cytosol | 2.3.1.15 | (ECH30_RS0114170 or WP_001272796.1) or (ECH30_RS0119675 and ECH30_RS0105345) | -
isotetradecanoyl-1-acylglycerol-3-phosphate O-acyltransferase | 1-isotetradecanoyl-sn-glycerol 3-phosphate (12-methyl-tridecanoyl, iso-C14) + fa1coa,Iso-C14:0 CoA Isotetradecanoyl-CoA → Coenzyme A + proton + 1,2-diisotetradecanoyl-sn-glycerol 3-phosphate (12-methyl-tridecanoyl, iso-C14) | cytosol | 2.3.1.51 | ECH30_RS0119865 or WP_000965712.1 | -
isotetradecanoyl-phosphatidate cytidylyltransferase | CTP + proton + 1,2-diisotetradecanoyl-sn-glycerol 3-phosphate (12-methyl-tridecanoyl, iso-C14) → CDP-1,2-diisotetradecanoylglycerol (12-methyl-tridecanoyl, iso-C14) + Diphosphate | cytosol | 2.7.7.41 | WP_000922446.1 or ECH30_RS0111455 | -
isotetradecanoyl-CDPdiacylglycerolsn-glycerol-3-phosphate 3-phosphatidyltransferase | CDP-1,2-diisotetradecanoylglycerol (12-methyl-tridecanoyl, iso-C14) + Glycerol 3-phosphate → CMP + proton + Phosphatidylglycerophosphate (12-methyltridecanoyl, iso-C14) | cytosol | 2.7.8.5 | ECH30_RS0103420 or ECH30_RS0126800 or WP_001160187.1 | -
isotetradecanoyl-Phosphatidylglycerophosphate phosphohydrolase | Water + Phosphatidylglycerophosphate (12-methyltridecanoyl, iso-C14) → Phosphatidylglycerol (12-methyltridecanoyl, iso-C14) + hydrogenphosphate | cytosol | 3.1.3.27 | (WP_000154043.1 or ECH30_RS0109985) or (ECH30_RS0127235 or WP_001256538.1) | -
isotetradecanoyl-CDPdiacylglycerol-serine O-phosphatidyltransferase | CDP-1,2-diisotetradecanoylglycerol (12-methyl-tridecanoyl, iso-C14) + L-serine → CMP + proton + Phosphatidylserine (12-methyl-tridecanoyl, iso-C14) | cytosol | 2.7.8.8 | ECH30_RS0122145 | -
isotetradecanoyl-phosphatidylserine decarboxylase | proton + Phosphatidylserine (12-methyl-tridecanoyl, iso-C14) → Carbon dioxide + Phosphatidylethanolamine (12-methyl-tridecanoyl, iso-C14) | cytosol | 4.1.1.65 | ECH30_RS0113450 | -
isopentadecanoyl-glycerol-3-phosphate O-acyltransferase | Glycerol 3-phosphate + proton + fa3coa,Iso-C15:0 CoA Isopentadecanoyl-CoA → 1-isopentadecanoyl-sn-glycerol 3-phosphate (13-methyl-tetradecanoyl, iso-C15) + Coenzyme A | cytosol | 2.3.1.15 | (ECH30_RS0114170 or WP_001272796.1) or (ECH30_RS0119675 and ECH30_RS0105345) | -
isopentadecanoyl-1-acylglycerol-3-phosphate O-acyltransferase | 1-isopentadecanoyl-sn-glycerol 3-phosphate (13-methyl-tetradecanoyl, iso-C15) + fa3coa,Iso-C15:0 CoA Isopentadecanoyl-CoA → Coenzyme A + proton + 1,2-diisopentadecanoyl-sn-glycerol 3-phosphate (13-methyl-tetradecanoyl, iso-C15) | cytosol | 2.3.1.51 | ECH30_RS0119865 or WP_000965712.1 | -
isopentadecanoyl-phosphatidate cytidylyltransferase | CTP + proton + 1,2-diisopentadecanoyl-sn-glycerol 3-phosphate (13-methyl-tetradecanoyl, iso-C15) → CDP-1,2-diisopentadecanoylglycerol (13-methyl-tetradecanoyl, iso-C15) + Diphosphate | cytosol | 2.7.7.41 | WP_000922446.1 or ECH30_RS0111455 | -
isopentadecanoyl-CDPdiacylglycerolsn-glycerol-3-phosphate 3-phosphatidyltransferase | CDP-1,2-diisopentadecanoylglycerol (13-methyl-tetradecanoyl, iso-C15) + Glycerol 3-phosphate → CMP + proton + Phosphatidylglycerophosphate (13-methyltetradecanoyl, iso-C15) | cytosol | 2.7.8.5 | WP_001160187.1 or ECH30_RS0126800 or ECH30_RS0103420 | -
isopentadecanoyl-Phosphatidylglycerophosphate phosphohydrolase | Water + Phosphatidylglycerophosphate (13-methyltetradecanoyl, iso-C15) → Phosphatidylglycerol (13-methyltetradecanoyl, iso-C15) + hydrogenphosphate | cytosol | 3.1.3.27 | (ECH30_RS0109985 or WP_000154043.1) or (ECH30_RS0127235 or WP_001256538.1) | -
isopentadecanoyl-CDPdiacylglycerol-serine O-phosphatidyltransferase | CDP-1,2-diisopentadecanoylglycerol (13-methyl-tetradecanoyl, iso-C15) + L-serine → CMP + proton + Phosphatidylserine (13-methyl-tetradecanoyl, iso-C15) | cytosol | 2.7.8.8 | ECH30_RS0122145 | -
isopentadecanoyl-phosphatidylserine decarboxylase | proton + Phosphatidylserine (13-methyl-tetradecanoyl, iso-C15) → Carbon dioxide + Phosphatidylethanolamine (13-methyl-tetradecanoyl, iso-C15) | cytosol | 4.1.1.65 | ECH30_RS0113450 | -
isohexadecanoyl-glycerol-3-phosphate O-acyltransferase | Glycerol 3-phosphate + proton + fa6coa,Iso-C16:0 CoA Isohexadecanoyl-CoA → 1-isohexadecanoyl-sn-glycerol 3-phosphate (14-methyl-pentadecanoyl, iso-C16) + Coenzyme A | cytosol | 2.3.1.15 | (ECH30_RS0114170 or WP_001272796.1) or (ECH30_RS0105345 and ECH30_RS0119675) | -
isohexadecanoyl-1-acylglycerol-3-phosphate O-acyltransferase | 1-isohexadecanoyl-sn-glycerol 3-phosphate (14-methyl-pentadecanoyl, iso-C16) + fa6coa,Iso-C16:0 CoA Isohexadecanoyl-CoA → Coenzyme A + proton + 1,2-diisohexadecanoyl-sn-glycerol 3-phosphate (14-methyl-pentadecanoyl, iso-C16) | cytosol | 2.3.1.51 | ECH30_RS0119865 or WP_000965712.1 | -
isohexadecanoyl-phosphatidate cytidylyltransferase | CTP + proton + 1,2-diisohexadecanoyl-sn-glycerol 3-phosphate (14-methyl-pentadecanoyl, iso-C16) → CDP-1,2-diisohexadecanoylglycerol (14-methyl-pentadecanoyl, iso-C16) + Diphosphate | cytosol | 2.7.7.41 | WP_000922446.1 or ECH30_RS0111455 | -
isohexadecanoyl-CDPdiacylglycerolsn-glycerol-3-phosphate 3-phosphatidyltransferase | CDP-1,2-diisohexadecanoylglycerol (14-methyl-pentadecanoyl, iso-C16) + Glycerol 3-phosphate → CMP + proton + Phosphatidylglycerophosphate (14-methylpentadecanoyl, iso-C16) | cytosol | 2.7.8.5 | ECH30_RS0103420 or WP_001160187.1 or ECH30_RS0126800 | -
isohexadecanoyl-Phosphatidylglycerophosphate phosphohydrolase | Water + Phosphatidylglycerophosphate (14-methylpentadecanoyl, iso-C16) → Phosphatidylglycerol (14-methylpentadecanoyl, iso-C16) + hydrogenphosphate | cytosol | 3.1.3.27 | (ECH30_RS0109985 or WP_000154043.1) or (ECH30_RS0127235 or WP_001256538.1) | -
isohexadecanoyl-CDPdiacylglycerol-serine O-phosphatidyltransferase | CDP-1,2-diisohexadecanoylglycerol (14-methyl-pentadecanoyl, iso-C16) + L-serine → CMP + proton + Phosphatidylserine (14-methyl-pentadecanoyl, iso-C16) | cytosol | 2.7.8.8 | ECH30_RS0122145 | -
isohexadecanoyl-phosphatidylserine decarboxylase | proton + Phosphatidylserine (14-methyl-pentadecanoyl, iso-C16) → Carbon dioxide + Phosphatidylethanolamine (14-methyl-pentadecanoyl, iso-C16) | cytosol | 4.1.1.65 | ECH30_RS0113450 | -
isoheptadecanoyl-glycerol-3-phosphate O-acyltransferase | Glycerol 3-phosphate + fa11coa, Iso-C17:0 CoA Isoheptadecanoyl-CoA → 1-isoheptadecanoyl-sn-glycerol 3-phosphate (15-methyl-hexadecanoyl, iso-C17) + Coenzyme A | cytosol | 2.3.1.15 | (WP_001272796.1 or ECH30_RS0114170) or (ECH30_RS0119675 and ECH30_RS0105345) | -
isoheptadecanoyl-1-acylglycerol-3-phosphate O-acyltransferase | 1-isoheptadecanoyl-sn-glycerol 3-phosphate (15-methyl-hexadecanoyl, iso-C17) + fa11coa, Iso-C17:0 CoA Isoheptadecanoyl-CoA → Coenzyme A + 1,2-diisoheptadecanoyl-sn-glycerol 3-phosphate (15-methyl-hexadecanoyl, iso-C17) | cytosol | 2.3.1.51 | ECH30_RS0119865 or WP_000965712.1 | -
isoheptadecanoyl-phosphatidate cytidylyltransferase | CTP + proton + 1,2-diisoheptadecanoyl-sn-glycerol 3-phosphate (15-methyl-hexadecanoyl, iso-C17) → CDP-1,2-diisoheptadecanoylglycerol (15-methyl-hexadecanoyl, iso-C17) + Diphosphate | cytosol | 2.7.7.41 | WP_000922446.1 or ECH30_RS0111455 | -
isoheptadecanoyl-CDPdiacylglycerolsn-glycerol-3-phosphate 3-phosphatidyltransferase | CDP-1,2-diisoheptadecanoylglycerol (15-methyl-hexadecanoyl, iso-C17) + Glycerol 3-phosphate → CMP + proton + Phosphatidylglycerophosphate (15-methyl-hexadecanoyl, iso-C17) | cytosol | 2.7.8.5 | WP_001160187.1 or ECH30_RS0126800 or ECH30_RS0103420 | -
isoheptadecanoyl-Phosphatidylglycerophosphate phosphohydrolase | Water + Phosphatidylglycerophosphate (15-methyl-hexadecanoyl, iso-C17) → Phosphatidylglycerol (15-methyl-hexadecanoyl, iso-C17) + hydrogenphosphate | cytosol | 3.1.3.27 | (WP_000154043.1 or ECH30_RS0109985) or (WP_001256538.1 or ECH30_RS0127235) | -
isoheptadecanoyl-CDPdiacylglycerol-serine O-phosphatidyltransferase | CDP-1,2-diisoheptadecanoylglycerol (15-methyl-hexadecanoyl, iso-C17) + L-serine → CMP + proton + Phosphatidylserine (15-methyl-hexadecanoyl, iso-C17) | cytosol | 2.7.8.8 | ECH30_RS0122145 | -
isoheptadecanoyl-phosphatidylserine decarboxylase | proton + Phosphatidylserine (15-methyl-hexadecanoyl, iso-C17) → Carbon dioxide + Phosphatidylethanolamine (15-methyl-hexadecanoyl, iso-C17) | cytosol | 4.1.1.65 | ECH30_RS0113450 | -
Glycerol-3-Phosphate Dehydrogenase (NAD) | Glycerol 3-phosphate + Nicotinamide adenine dinucleotide ⇌ Dihydroxyacetone phosphate + proton + Nicotinamide adenine dinucleotide - reduced | cytosol | 1.1.1.94 | ECH30_RS0116860 or ECH30_RS0116860 | -
Alkaline Phosphatase | Dihydroxyacetone phosphate + Water → glycerone + hydrogenphosphate | cytosol | 3.1.3.1 | WP_000985542.1 or WP_000114286.1 | -
Acyl-CoA:glycerone-phosphate O-acyltransferase | Acyl coenzyme A + Dihydroxyacetone phosphate ⇌ 1-acylglycerone 3-phosphate(2-) + Coenzyme A + proton | cytosol | - | ECH30_RS0114360 or WP_001122786.1 | -
glycerol-3-phosphate dehydrogenase (NADP) | Glycerol 3-phosphate + Nicotinamide adenine dinucleotide phosphate → Dihydroxyacetone phosphate + proton + Nicotinamide adenine dinucleotide phosphate - reduced | cytosol | 1.1.1.94 | ECH30_RS0116860 or ECH30_RS0116860 | -
glycerol-3-phosphate dehydrogenase (ubiquinone-8) | Glycerol 3-phosphate + Ubiquinone-8 → Dihydroxyacetone phosphate + Ubiquinol-8 | cytosol | 1.1.99.5 | WP_000448121.1 | -
glycerol-3-phosphate dehydrogenase (menaquinone-8) | Glycerol 3-phosphate + Menaquinone 8 → Dihydroxyacetone phosphate + Menaquinol 8 | cytosol | 1.1.99.5 | ECH30_RS0117985 or ((ECH30_RS0123835 or WP_001209872.1) and (ECH30_RS0123840 or WP_000857257.1)) | -
glycerol-3-phosphate dehydrogenase (demethylmenaquinone-8) | 2-Demethylmenaquinone 8 + Glycerol 3-phosphate → 2-Demethylmenaquinol 8 + Dihydroxyacetone phosphate | cytosol | 1.1.99.5 | ECH30_RS0117985 or ((WP_001209872.1 or ECH30_RS0123835) and (ECH30_RS0123840 or WP_000857257.1)) | -
glycerol 3 phosphate dehydrogenase FAD irreversible | Flavin adenine dinucleotide oxidized + Glycerol 3-phosphate → Dihydroxyacetone phosphate + Flavin adenine dinucleotide reduced | cytosol | - | (ECH30_RS0123835 or WP_001209872.1) or ECH30_RS0117985 or (ECH30_RS0123840 or WP_000857257.1) or WP_000448121.1 | -
Glycerol:NADP+ Oxidoreductase | Glycerol + Nicotinamide adenine dinucleotide phosphate ⇌ D-Glyceraldehyde + proton + Nicotinamide adenine dinucleotide phosphate - reduced | cytosol | 1.1.1.72 | WP_001186359.1 | -
Phosphatidylserine syntase (n-C14:0) | CDP-1,2-ditetradecanoylglycerol + L-serine → CMP + proton + phosphatidylserine (ditetradecanoyl, n-C14:0) | cytosol | 2.7.8.8 | ECH30_RS0122145 | -
Phosphatidylserine decarboxylase (n-C14:0) | proton + phosphatidylserine (ditetradecanoyl, n-C14:0) → Carbon dioxide + phosphatidylethanolamine (ditetradecanoyl, n-C14:0) | cytosol | 4.1.1.65 | ECH30_RS0113450 | -
N-Acyl-L-amino-acid amidohydrolase | N-Acyl-L-amino acid + Water ⇌ R total + proton + L-2-Amino acid | cytosol | - | WP_001277793.1 | -
6-carboxyhexanoate-CoA ligase | ATP + Coenzyme A + Pimelate → AMP + Pimeloyl-CoA + Diphosphate | cytosol | 6.2.1.14 | - | -
diacylglycerol kinase (n-C12:0) | 1,2-Diacyl-sn-glycerol (didodecanoyl, n-C12:0) + ATP → ADP + proton + 1,2-didodecanoyl-sn-glycerol 3-phosphate | cytosol | 2.7.1.107 | ECH30_RS0106025 or ECH30_RS0114165 or WP_000024297.1 or WP_000002907.1 | -
diacylglycerol kinase (n-C14:0) | 1,2-Diacyl-sn-glycerol (ditetradecanoyl, n-C14:0) + ATP → ADP + proton + 1,2-ditetradecanoyl-sn-glycerol 3-phosphate | cytosol | 2.7.1.107 | WP_000002907.1 or WP_000024297.1 or ECH30_RS0106025 or ECH30_RS0114165 | -
diacylglycerol kinase (n-C14:1) | 1,2-Diacyl-sn-glycerol (ditetradec-7-enoyl, n-C14:1) + ATP → ADP + proton + 1,2-ditetradec-7-enoyl-sn-glycerol 3-phosphate | cytosol | 2.7.1.107 | WP_000002907.1 or WP_000024297.1 or ECH30_RS0114165 or ECH30_RS0106025 | -
diacylglycerol kinase (n-C16:0) | 1,2-Diacyl-sn-glycerol (dihexadecanoyl, n-C16:0) + ATP → ADP + proton + 1,2-dihexadecanoyl-sn-glycerol 3-phosphate | cytosol | 2.7.1.107 | WP_000002907.1 or WP_000024297.1 or ECH30_RS0114165 or ECH30_RS0106025 | -
diacylglycerol kinase (n-C16:1) | 1,2-Diacyl-sn-glycerol (dihexadec-9-enoyl, n-C16:1) + ATP → ADP + proton + 1,2-dihexadec-9-enoyl-sn-glycerol 3-phosphate | cytosol | 2.7.1.107 | WP_000024297.1 or WP_000002907.1 or ECH30_RS0114165 or ECH30_RS0106025 | -
diacylglycerol kinase (n-C18:0) | 1,2-Diacyl-sn-glycerol (dioctadecanoyl, n-C18:0) + ATP → ADP + proton + 1,2-dioctadecanoyl-sn-glycerol 3-phosphate | cytosol | 2.7.1.107 | ECH30_RS0106025 or ECH30_RS0114165 or WP_000024297.1 or WP_000002907.1 | -
diacylglycerol kinase (n-C18:1) | 1,2-Diacyl-sn-glycerol (dioctadec-11-enoyl, n-C18:1) + ATP → ADP + proton + 1,2-dioctadec-11-enoyl-sn-glycerol 3-phosphate | cytosol | 2.7.1.107 | ECH30_RS0114165 or ECH30_RS0106025 or WP_000002907.1 or WP_000024297.1 | -
Ethanolamine-Phosphate Cytidylyltransferase | (2-Aminoethyl)phosphonate + CTP + proton → CMP-2-aminoethylphosphonate + Diphosphate | cytosol | 2.7.7.14 | ECH30_RS0108935 | -
Glycerophosphodiester Phosphodiesterase (Glycerophosphocholine) | sn-Glycero-3-phosphocholine + Water → Choline + Glycerol 3-phosphate + proton | cytosol | 3.1.4.2, 3.1.4.46 | (WP_000073575.1 or ECH30_RS0117860 or WP_000779084.1) or ECH30_RS0123850 | -
Choline dehydrogenase (NADP) | Choline + Nicotinamide adenine dinucleotide phosphate ⇌ betaine aldehyde + proton + Nicotinamide adenine dinucleotide phosphate - reduced | cytosol | - | ECH30_RS0110445 or ECH30_RS0126430 or ECH30_RS0116965 or ECH30_RS0104350 or ECH30_RS0112950 | -
Phosphatidylcholine:Sterol O-Acyltransferase | cholesterol + Phosphatidylcholine → lysophosphatidylcholine + cholesterol ester | cytosol | 2.3.1.43 | WP_000118816.1 or ECH30_RS0108000 | -
Lysolecithin 2,3-acylmutase | 2-Acyl-Sn-Glycero-3-Phosphocholine ⇌ lysophosphatidylcholine | cytosol | - | WP_000071140.1 or ECH30_RS0119095 | -
anteisoheptadecanoyl-Diacylglycerol kinase | 1,2-Dianteisoheptadecanoyl-sn-glycerol + ATP → ADP + proton + 1,2-dianteisoheptadecanoyl-sn-glycerol 3-phosphate (14-methyl-hexadecanoyl, anteiso-C17) | cytosol | 2.7.1.107 | ECH30_RS0106025 or ECH30_RS0114165 or WP_000024297.1 or WP_000002907.1 | -
anteisopentadecanoyl-Diacylglycerol kinase | 1,2-Dianteisopentadecanoyl-sn-glycerol + ATP → ADP + proton + 1,2-dianteisopentadecanoyl-sn-glycerol 3-phosphate (12-methyl-tetradecanoyl, anteiso-C15) | cytosol | 2.7.1.107 | WP_000024297.1 or WP_000002907.1 or ECH30_RS0106025 or ECH30_RS0114165 | -
isoheptadecanoyl-Diacylglycerol kinase | 1,2-Diisoheptadecanoyl-sn-glycerol + ATP → ADP + proton + 1,2-diisoheptadecanoyl-sn-glycerol 3-phosphate (15-methyl-hexadecanoyl, iso-C17) | cytosol | 2.7.1.107 | ECH30_RS0114165 or ECH30_RS0106025 or WP_000002907.1 or WP_000024297.1 | -
isohexadecanoyl-Diacylglycerol kinase | 1,2-Diisohexadecanoyl-sn-glycerol + ATP → ADP + proton + 1,2-diisohexadecanoyl-sn-glycerol 3-phosphate (14-methyl-pentadecanoyl, iso-C16) | cytosol | 2.7.1.107 | ECH30_RS0114165 or ECH30_RS0106025 or WP_000002907.1 or WP_000024297.1 | -
isopentadecanoyl-Diacylglycerol kinase | 1,2-Diisopentadecanoyl-sn-glycerol + ATP → ADP + proton + 1,2-diisopentadecanoyl-sn-glycerol 3-phosphate (13-methyl-tetradecanoyl, iso-C15) | cytosol | 2.7.1.107 | ECH30_RS0106025 or ECH30_RS0114165 or WP_000002907.1 or WP_000024297.1 | -
isotetradecanoyl-Diacylglycerol kinase | 1,2-Diisotetradecanoyl-sn-glycerol + ATP → ADP + proton + 1,2-diisotetradecanoyl-sn-glycerol 3-phosphate (12-methyl-tridecanoyl, iso-C14) | cytosol | 2.7.1.107 | ECH30_RS0114165 or ECH30_RS0106025 or WP_000024297.1 or WP_000002907.1 | -
Lysophospholipase L1 (2-acylglycerophosphoethanolamine, n-C12:0) | 1-Acyl-sn-glycero-3-phosphoethanolamine (n-C12:0) + Water → laurate + sn-Glycero-3-phosphoethanolamine + proton | cytosol | 3.1.1.5 | ECH30_RS0115340 or WP_000487652.1 | -
Glycerophosphodiester phosphodiesterase (Glycerophosphoethanolamine) | sn-Glycero-3-phosphoethanolamine + Water → Ethanolamine + Glycerol 3-phosphate + proton | cytosol | 3.1.4.46 | (ECH30_RS0117860 or WP_000073575.1 or WP_000779084.1) or ECH30_RS0123850 | -
Lysophospholipase L1 (2-acylglycerophosphoethanolamine, n-C14:0) | 1-Acyl-sn-glycero-3-phosphoethanolamine (n-C14:0) + Water → sn-Glycero-3-phosphoethanolamine + proton + tetradecanoate (n-C14:0) | cytosol | 3.1.1.5 | WP_000487652.1 or ECH30_RS0115340 | -
Lysophospholipase L1 (2-acylglycerophosphoethanolamine, n-C14:1) | 1-Acyl-sn-glycero-3-phosphoethanolamine (n-C14:1) + Water → sn-Glycero-3-phosphoethanolamine + proton + tetradecenoate (n-C14:1) | cytosol | 3.1.1.5 | WP_000487652.1 or ECH30_RS0115340 | -
Lysophospholipase L1 (2-acylglycerophosphoethanolamine, n-C16:0) | 1-Acyl-sn-glycero-3-phosphoethanolamine (n-C16:0) + Water → sn-Glycero-3-phosphoethanolamine + proton + Hexadecanoate (n-C16:0) | cytosol | 3.1.1.5 | WP_000487652.1 or ECH30_RS0115340 | -
Lysophospholipase L1 (2-acylglycerophosphoethanolamine, n-C16:1) | 1-Acyl-sn-glycero-3-phosphoethanolamine (n-C16:1) + Water → sn-Glycero-3-phosphoethanolamine + proton + Hexadecenoate (n-C16:1) | cytosol | 3.1.1.5 | WP_000487652.1 or ECH30_RS0115340 | -
Lysophospholipase L1 (2-acylglycerophosphoethanolamine, n-C18:0) | 1-Acyl-sn-glycero-3-phosphoethanolamine (n-C18:0) + Water → sn-Glycero-3-phosphoethanolamine + proton + octadecanoate (n-C18:0) | cytosol | 3.1.1.5 | WP_000487652.1 or ECH30_RS0115340 | -
Lysophospholipase L1 (2-acylglycerophosphoethanolamine, n-C18:1) | 1-Acyl-sn-glycero-3-phosphoethanolamine (n-C18:1) + Water → sn-Glycero-3-phosphoethanolamine + proton + octadecenoate (n-C18:1) | cytosol | 3.1.1.5 | ECH30_RS0115340 or WP_000487652.1 | -
Lysophospholipase L1 (2-acylglycerophosphoglycerol, n-C12:0) | 1-Acyl-sn-glycero-3-phosphoglycerol (n-C12:0) + Water → laurate + Glycerophosphoglycerol + proton | cytosol | 3.1.1.5 | ECH30_RS0115340 or WP_000487652.1 | -
Glycerophosphodiester phosphodiesterase (Glycerophosphoglycerol) | Glycerophosphoglycerol + Water → Glycerol 3-phosphate + Glycerol + proton | cytosol | 3.1.4.46 | (WP_000779084.1 or WP_000073575.1 or ECH30_RS0117860) or ECH30_RS0123850 | -
Lysophospholipase L1 (2-acylglycerophosphoglycerol, n-C14:0) | 1-Acyl-sn-glycero-3-phosphoglycerol (n-C14:0) + Water → Glycerophosphoglycerol + proton + tetradecanoate (n-C14:0) | cytosol | 3.1.1.5 | WP_000487652.1 or ECH30_RS0115340 | -
Lysophospholipase L1 (2-acylglycerophosphoglycerol, n-C14:1) | 1-Acyl-sn-glycero-3-phosphoglycerol (n-C14:1) + Water → Glycerophosphoglycerol + proton + tetradecenoate (n-C14:1) | cytosol | 3.1.1.5 | WP_000487652.1 or ECH30_RS0115340 | -
Lysophospholipase L1 (2-acylglycerophosphoglycerol, n-C16:0) | 1-Acyl-sn-glycero-3-phosphoglycerol (n-C16:0) + Water → Glycerophosphoglycerol + proton + Hexadecanoate (n-C16:0) | cytosol | 3.1.1.5 | ECH30_RS0115340 or WP_000487652.1 | -
Lysophospholipase L1 (2-acylglycerophosphoglycerol, n-C16:1) | 1-Acyl-sn-glycero-3-phosphoglycerol (n-C16:1) + Water → Glycerophosphoglycerol + proton + Hexadecenoate (n-C16:1) | cytosol | 3.1.1.5 | ECH30_RS0115340 or WP_000487652.1 | -
Lysophospholipase L1 (2-acylglycerophosphoglycerol, n-C18:0) | 1-Acyl-sn-glycero-3-phosphoglycerol (n-C18:0) + Water → Glycerophosphoglycerol + proton + octadecanoate (n-C18:0) | cytosol | 3.1.1.5 | WP_000487652.1 or ECH30_RS0115340 | -
Lysophospholipase L1 (2-acylglycerophosphoglycerol, n-C18:1) | 1-Acyl-sn-glycero-3-phosphoglycerol (n-C18:1) + Water → Glycerophosphoglycerol + proton + octadecenoate (n-C18:1) | cytosol | 3.1.1.5 | ECH30_RS0115340 or WP_000487652.1 | -
Lysophospholipase L2 (2-acylglycerophosphotidate, n-C12:0) | 2-dodecanoyl-sn-glycerol 3-phosphate + Water → laurate + Glycerol 3-phosphate + 2 proton | cytosol | 3.1.1.5 | ECH30_RS0115340 or WP_000487652.1 | -
Lysophospholipase L2 (2-acylglycerophosphotidate, n-C14:0) | 2-tetradecanoyl-sn-glycerol 3-phosphate + Water → Glycerol 3-phosphate + 2 proton + tetradecanoate (n-C14:0) | cytosol | 3.1.1.5 | ECH30_RS0115340 or WP_000487652.1 | -
Lysophospholipase L2 (2-acylglycerophosphotidate, n-C14:1) | 2-tetradec-7-enoyl-sn-glycerol 3-phosphate + Water → Glycerol 3-phosphate + 2 proton + tetradecenoate (n-C14:1) | cytosol | 3.1.1.5 | ECH30_RS0115340 or WP_000487652.1 | -
Lysophospholipase L2 (2-acylglycerophosphotidate, n-C16:0) | 2-hexadecanoyl-sn-glycerol 3-phosphate + Water → Glycerol 3-phosphate + 2 proton + Hexadecanoate (n-C16:0) | cytosol | 3.1.1.5 | ECH30_RS0115340 or WP_000487652.1 | -
Lysophospholipase L2 (2-acylglycerophosphotidate, n-C16:1) | 2-hexadec-9-enoyl-sn-glycerol 3-phosphate + Water → Glycerol 3-phosphate + 2 proton + Hexadecenoate (n-C16:1) | cytosol | 3.1.1.5 | ECH30_RS0115340 or WP_000487652.1 | -
Lysophospholipase L2 (2-acylglycerophosphotidate, n-C18:0) | 2-octadecanoyl-sn-glycerol 3-phosphate + Water → Glycerol 3-phosphate + 2 proton + octadecanoate (n-C18:0) | cytosol | 3.1.1.5 | ECH30_RS0115340 or WP_000487652.1 | -
Lysophospholipase L2 (2-acylglycerophosphotidate, n-C18:1) | 2-octadec-11-enoyl-sn-glycerol 3-phosphate + Water → Glycerol 3-phosphate + 2 proton + octadecenoate (n-C18:1) | cytosol | 3.1.1.5 | ECH30_RS0115340 or WP_000487652.1 | -
Lysophospholipase L2 (2-acylglycerophosphoethanolamine, n-C12:0) | 2-Acyl-sn-glycero-3-phosphoethanolamine (n-C12:0) + Water → laurate + sn-Glycero-3-phosphoethanolamine + proton | cytosol | 3.1.1.5 | ECH30_RS0115340 or WP_000487652.1 | -
Lysophospholipase L2 (2-acylglycerophosphoethanolamine, n-C14:0) | 2-Acyl-sn-glycero-3-phosphoethanolamine (n-C14:0) + Water → sn-Glycero-3-phosphoethanolamine + proton + tetradecanoate (n-C14:0) | cytosol | 3.1.1.5 | ECH30_RS0115340 or WP_000487652.1 | -
Lysophospholipase L2 (2-acylglycerophosphoethanolamine, n-C14:1) | 2-Acyl-sn-glycero-3-phosphoethanolamine (n-C14:1) + Water → sn-Glycero-3-phosphoethanolamine + proton + tetradecenoate (n-C14:1) | cytosol | 3.1.1.5 | ECH30_RS0115340 or WP_000487652.1 | -
Lysophospholipase L2 (2-acylglycerophosphoethanolamine, n-C16:0) | 2-Acyl-sn-glycero-3-phosphoethanolamine (n-C16:0) + Water → sn-Glycero-3-phosphoethanolamine + proton + Hexadecanoate (n-C16:0) | cytosol | 3.1.1.5 | WP_000487652.1 or ECH30_RS0115340 | -
Lysophospholipase L2 (2-acylglycerophosphoethanolamine, n-C16:1) | 2-Acyl-sn-glycero-3-phosphoethanolamine (n-C16:1) + Water → sn-Glycero-3-phosphoethanolamine + proton + Hexadecenoate (n-C16:1) | cytosol | 3.1.1.5 | WP_000487652.1 or ECH30_RS0115340 | -
Lysophospholipase L2 (2-acylglycerophosphoethanolamine, n-C18:0) | 2-Acyl-sn-glycero-3-phosphoethanolamine (n-C18:0) + Water → sn-Glycero-3-phosphoethanolamine + proton + octadecanoate (n-C18:0) | cytosol | 3.1.1.5 | WP_000487652.1 or ECH30_RS0115340 | -
Lysophospholipase L2 (2-acylglycerophosphoethanolamine, n-C18:1) | 2-Acyl-sn-glycero-3-phosphoethanolamine (n-C18:1) + Water → sn-Glycero-3-phosphoethanolamine + proton + octadecenoate (n-C18:1) | cytosol | 3.1.1.5 | WP_000487652.1 or ECH30_RS0115340 | -
Lysophospholipase L2 (2-acylglycerophosphoglycerol, n-C12:0) | 2-Acyl-sn-glycero-3-phosphoglycerol (n-C12:0) + Water → laurate + Glycerophosphoglycerol + proton | cytosol | 3.1.1.5 | ECH30_RS0115340 or WP_000487652.1 | -
Lysophospholipase L2 (2-acylglycerophosphoglycerol, n-C14:0) | 2-Acyl-sn-glycero-3-phosphoglycerol (n-C14:0) + Water → Glycerophosphoglycerol + proton + tetradecanoate (n-C14:0) | cytosol | 3.1.1.5 | ECH30_RS0115340 or WP_000487652.1 | -
Lysophospholipase L2 (2-acylglycerophosphoglycerol, n-C14:1) | 2-Acyl-sn-glycero-3-phosphoglycerol (n-C14:1) + Water → Glycerophosphoglycerol + proton + tetradecenoate (n-C14:1) | cytosol | 3.1.1.5 | ECH30_RS0115340 or WP_000487652.1 | -
Lysophospholipase L2 (2-acylglycerophosphoglycerol, n-C16:0) | 2-Acyl-sn-glycero-3-phosphoglycerol (n-C16:0) + Water → Glycerophosphoglycerol + proton + Hexadecanoate (n-C16:0) | cytosol | 3.1.1.5 | ECH30_RS0115340 or WP_000487652.1 | -
Lysophospholipase L2 (2-acylglycerophosphoglycerol, n-C16:1) | 2-Acyl-sn-glycero-3-phosphoglycerol (n-C16:1) + Water → Glycerophosphoglycerol + proton + Hexadecenoate (n-C16:1) | cytosol | 3.1.1.5 | ECH30_RS0115340 or WP_000487652.1 | -
Lysophospholipase L2 (2-acylglycerophosphoglycerol, n-C18:0) | 2-Acyl-sn-glycero-3-phosphoglycerol (n-C18:0) + Water → Glycerophosphoglycerol + proton + octadecanoate (n-C18:0) | cytosol | 3.1.1.5 | ECH30_RS0115340 or WP_000487652.1 | -
Lysophospholipase L2 (2-acylglycerophosphoglycerol, n-C18:1) | 2-Acyl-sn-glycero-3-phosphoglycerol (n-C18:1) + Water → Glycerophosphoglycerol + proton + octadecenoate (n-C18:1) | cytosol | 3.1.1.5 | WP_000487652.1 or ECH30_RS0115340 | -
Serine-phosphoethanolamine ethanolaminephosphohydrolase | Water + Serine phosphoethanolamine ⇌ O-phosphonatoethanaminium(1-) + proton + L-serine | cytosol | - | ECH30_RS0119780 | -
Phosphoethanolamine Cytidyltransferase | CTP + O-phosphonatoethanaminium(1-) + proton → CDP-ethanolamine(1-) + Diphosphate | cytosol | 2.7.7.14 | ECH30_RS0108935 | -
Alkyl Acylglycerol Phosphoethanolamine Transferase | 1-alkyl 2-acylglycerol + CDP-ethanolamine(1-) + proton → 1-alkyl 2-acylglycerol 3-phosphoethanolamine + CMP + Water | cytosol | - | WP_000964134.1 or ECH30_RS0111880 | -
S-Adenosyl-L-Methionine:Ethanolamine-Phosphate N-Methyltransferase | S-Adenosyl-L-methionine + O-phosphonatoethanaminium(1-) ⇌ N-methylethanolaminium phosphate(1-) + S-Adenosyl-L-homocysteine + proton | cytosol | 2.1.1.103 | WP_000139116.1 | -
CTP:N-methylethanolamine-phosphate cytidylyltransferase | N-methylethanolaminium phosphate(1-) + CTP + proton ⇌ CDP-N-methylethanolamine + Diphosphate | cytosol | - | ECH30_RS0121350 or WP_000246158.1 | -

Subsystem: Glycerophospholipid metabolism